A KEGG organism pathway
Organism: Canis lupus dingo (dingo) (Eukaryotes > Animals > Mammals > Carnivora)
Derived from the reference map by orthology, which does not show that the pathway is active here.

[Interactions and regulation (reference wiring, genes placed by orthology)]
* CD80/CD86 activates CD28.
* FASLG activates FAS.
* CD40LG activates CD40.
* 125755517 [IGH] activates TSHR.
* CD86 activates CD28.
* 125755517 [IGH] inhibits TSHR.

[Genes]
* TPO (112664926): thyroid peroxidase isoform X2 [K00431; EC 1.11.1.8]
* 112657189: granzyme B-like [K01353; EC 3.4.21.79]
* CD40 (112674058): tumor necrosis factor receptor superfamily member 5 isoform X1 [K03160]
* CD40LG (112668490): CD40 ligand isoform X1 [K03161]
* TSHR (112657489): thyrotropin receptor [K04249]
* FASLG (112648603): tumor necrosis factor ligand superfamily member 6 [K04389]
* FAS (112656223): tumor necrosis factor receptor superfamily member 6 isoform X2 [K04390]
* TSHB (112664158): thyrotropin subunit beta [K05251]
* CD80 (112677731): T-lymphocyte activation antigen CD80 isoform X1 [K05412]
* CD86 (112677363): T-lymphocyte activation antigen CD86 isoform X3 [K05413]
* 112650216: interferon alpha [K05414]
* 112650218: interferon alpha [K05414]
* 112650347: interferon alpha [K05414]
* 112650391: interferon alpha [K05414]
* 112650394: interferon alpha [K05414]
* 112650424: interferon alpha [K05414]
* 112650509: interferon alpha [K05414]
* 112662614: interferon alpha [K05414]
* 112662615: interferon alpha [K05414]
* 112662616: interferon alpha [K05414]
* 118350179: interferon alpha [K05414]
* 118350181: interferon alpha [K05414]
* 118350183: interferon alpha [K05414]
* 118350222: interferon alpha [K05414]
* 118350223: interferon alpha [K05414]
* 118350228: interferon alpha [K05414]
* 125756056: interferon alpha [K05414]
* 125756057: interferon alpha [K05414]
* IL5 (112650471): interleukin-5 [K05428]
* IL2 (112642744): interleukin-2 [K05429]
* IL10 (112648300): interleukin-10 [K05443]
* CD28 (112656602): T-cell-specific surface glycoprotein CD28 [K06470]
* CTLA4 (112656691): cytotoxic T-lymphocyte-associated protein 4 [K06538]
* 112663348: patr class I histocompatibility antigen, A-2 alpha chain-like isoform X1 [K06751]
* 112641371: MHC class II antigen [K06752]
* 112641372: MHC class II antigen [K06752]
* 112641374: MHC class II antigen [K06752]
* 112641375: MHC class II antigen [K06752]
* 112641377: MHC class II antigen [K06752]
* 112641400: MHC class II antigen [K06752]
* 112641401: MHC class II antigen [K06752]
* 112641403: MHC class II antigen [K06752]
* 125755517: immunoglobulin gamma-1 heavy chain-like [K06856]
* PRF1 (112651432): perforin 1 [K07818]
* CGA (112658584): glycoprotein hormones alpha chain [K08522]
* TG (112662107): thyroglobulin [K10809]

Name of this pathway: Autoimmune thyroid disease - Canis lupus dingo (dingo)
KEGG pathway clud05320
Class: Human Diseases > Immune disease
